Cardiolipin Biosynthesis CL(18:2(9Z,12Z)/20:4(5Z,8Z,11Z,14Z)/18:2(9Z,12Z)/18:2(9Z,12Z)) (SMP0218199)

Organism: Homo sapiens
Category: Metabolite Pathway / Metabolic

Summary:
Cardiolipin (CL) is an important component of the inner mitochondrial membrane where it constitutes about 20% of the total lipid composition. It is essential for the optimal function of numerous enzymes that are involved in mitochondrial energy metabolism (Wikipedia). Cardiolipin biosynthesis occurs mainly in the mitochondria, but there also exists an alternative synthesis route for CDP-diacylglycerol that takes place in the endoplasmic reticulum. This second route may supplement this pathway. All membrane-localized enzymes are coloured dark green in the image. First, dihydroxyacetone phosphate (or glycerone phosphate) from glycolysis is used by the cytosolic enzyme glycerol-3-phosphate dehydrogenase [NAD(+)] to synthesize sn-glycerol 3-phosphate. Second, the mitochondrial outer membrane enzyme glycerol-3-phosphate acyltransferase esterifies an acyl-group to the sn-1 position of sn-glycerol 3-phosphate to form 1-acyl-sn-glycerol 3-phosphate (lysophosphatidic acid or LPA). Third, the enzyme 1-acyl-sn-glycerol-3-phosphate acyltransferase converts LPA into phosphatidic acid (PA or 1,2-diacyl-sn-glycerol 3-phosphate) by esterifying an acyl-group to the sn-2 position of the glycerol backbone. PA is then transferred to the inner mitochondrial membrane to continue cardiolipin synthesis. Fourth, magnesium-dependent phosphatidate cytidylyltransferase catalyzes the conversion of PA into CDP-diacylglycerol. Fifth, CDP-diacylglycerol--glycerol-3-phosphate 3-phosphatidyltransferase synthesizes phosphatidylglycerophosphate (PGP). Sixth, phosphatidylglycerophosphatase and protein-tyrosine phosphatase dephosphorylates PGP to form phosphatidylglycerol (PG). Last, cardiolipin synthase catalyzes the synthesis of cardiolipin by transferring a phosphatidyl group from a second CDP-diacylglycerol to PG. It requires a divalent metal cation cofactor.

References:
PMID 16678169, PMID 21173190, PMID 22409430, PMID 16460752, PMID 24549054, PMID 7772607, PMID 14702039, PMID 17974005